AGORA2 Pseudomonas aeruginosa 19BR: Ubiquinone and other terpenoid-quinone biosynthesis
Organism: Pseudomonas aeruginosa 19BR
22 reactions and 12 genes.
Reactions are grouped by the subsystem they have in other AGORA2 strains.

reaction | equation | compartment | EC | gene rule | PMID
2OMMBOX: oxidoreductase | 2-Octaprenyl-3-methyl-6-methoxy-1,4-benzoquinone + NADPH + O2 → H2O + NADP+ + 2-Octaprenyl-3-methyl-5-hydroxy-6-methoxy-1,4-benzoquinone | cytoplasm | 1.14.13.- | 1051003.3.4756_16.peg | -
DMQMT2: 3-demethylubiquinone-9 3-o-methyltransferase | S-Adenosyl-L-methionine + 2-Octaprenyl-3-methyl-5-hydroxy-6-methoxy-1,4-benzoquinone ⇌ S-Adenosyl-L-homocysteine + Ubiquinone-8 | cytoplasm | 2.1.1.64 | 1051003.3.3649_11.peg or 1051003.3.3649_11.peg | -
AMMQT8r: S-adenosylmethione:2-demthylmenaquinone methyltransferase (menaquinone 8) | 2-Demethylmenaquinone 8 + S-Adenosyl-L-methionine ⇌ S-Adenosyl-L-homocysteine + H+ + Menaquinone 8 | cytoplasm | - | 1051003.3.5774.peg | -
CHRPL: Chorismate pyruvate lyase | chorismate → 4-hydroxybenzoate + Pyruvate | cytoplasm | 4.1.3.40 | 1051003.3.6087_1.peg | -
HBZOPT: Hydroxybenzoate octaprenyltransferase | 4-hydroxybenzoate + all-trans-Octaprenyl diphosphate → 3-Octaprenyl-4-hydroxybenzoate + Diphosphate | cytoplasm | 2.5.1.39 | 1051003.3.6088_4.peg | -
OPHBDC: Octaprenyl-hydroxybenzoate decarboxylase | 3-Octaprenyl-4-hydroxybenzoate + H+ → 2-Octaprenylphenol + CO2 | cytoplasm | 4.1.1.- | 1051003.3.5963_6.peg | -
NOPHMO: R04987 | 2-Octaprenylphenol + H+ + NADPH + O2 → 2-Octaprenyl-6-hydroxyphenol + H2O + NADP+ | cytoplasm | 1.14.13.- | 1051003.3.5947.peg | -
OHPHM: 2-octaprenyl-6-hydroxyphenol methylase | 2-Octaprenyl-6-hydroxyphenol + S-Adenosyl-L-methionine → 2-Octaprenyl-6-methoxyphenol + S-Adenosyl-L-homocysteine + H+ | cytoplasm | 2.1.1.222, 2.1.1.64 | 1051003.3.3649_11.peg or 1051003.3.3649_11.peg | -
2OMPHH: 2-octaprenyl-6-methoxyphenol hydroxylase | 2-Octaprenyl-6-methoxyphenol + O2 → 2-Octaprenyl-6-methoxy-1,4-benzoquinone + H2O | cytoplasm | 1.14.13.- | 1051003.3.5949.peg | -
OMPHHX3: 2-octaprenyl-6-methoxyphenol hydroxylase (anaerobic) | 2-Octaprenyl-6-methoxyphenol + 2 ATP + 3 H2O + NAD+ → 2-Octaprenyl-6-methoxy-1,4-benzoquinol + 2 ADP + 3 H+ + NADH + 2 phosphate | cytoplasm | 1.14.13.- | - | -
OMBZLM: 2-Octaprenyl-6-methoxy-benzoquinol methylase | 2-Octaprenyl-6-methoxy-1,4-benzoquinol + S-Adenosyl-L-methionine → 2-Octaprenyl-3-methyl-6-methoxy- 1,4-benzoquinol + S-Adenosyl-L-homocysteine + H+ | cytoplasm | 2.1.1.201 | - | -
OMMBLHX3: 2-Octaprenyl-3-methyl-6-methoxy-1,4-benzoquinol hydroxylase (anaerobic) | 2-Octaprenyl-3-methyl-6-methoxy- 1,4-benzoquinol + 2 ATP + 3 H2O + NAD+ → 2-Octaprenyl-3-methyl-5-hydroxy-6-methoxy-1,4-benzoquinol + 2 ADP + 3 H+ + NADH + 2 phosphate | cytoplasm | 1.14.13.- | - | -
DMQMT: 3-Dimethylubiquinonol 3-methyltransferase | 2-Octaprenyl-3-methyl-5-hydroxy-6-methoxy-1,4-benzoquinol + S-Adenosyl-L-methionine → S-Adenosyl-L-homocysteine + H+ + Ubiquinol-8 | cytoplasm | 2.1.1.64 | - | -
OPHHX3: 2-Octaprenylphenol hydroxylase (anaerobic) | 2-Octaprenylphenol + 2 ATP + 3 H2O + NAD+ → 2-Octaprenyl-6-hydroxyphenol + 2 ADP + 3 H+ + NADH + 2 phosphate | cytoplasm | - | - | -
2S6HCC: 2 succinyl 6 hydroxy 2 4 cyclohexadiene 1 carboxylate synthase | 2-Oxoglutarate + H+ + Isochorismate ⇌ 2-Succinyl-6-hydroxy-2,4-cyclohexadiene-1-carboxylate + CO2 + Pyruvate | cytoplasm | 4.2.99.20, 2.2.1.9 | - | -
SUCBZS: O-succinylbenzoate-CoA synthase | 2-Succinyl-6-hydroxy-2,4-cyclohexadiene-1-carboxylate → H2O + o-Succinylbenzoate | cytoplasm | 4.2.1.- | - | -
SUCBZL: o-succinylbenzoate-CoA ligase | ATP + CoA + o-Succinylbenzoate → AMP + Diphosphate + O-Succinylbenzoyl-CoA | cytoplasm | 6.2.1.26 | - | -
DHNAS: 1,4-dihydroxy-2-naphthoyl-CoA synthase | H+ + O-Succinylbenzoyl-CoA → 1,4-Dihydroxy-2-naphthoyl-CoA + H2O | cytoplasm | - | WP_003088593.1 or IAI_RS0110525 | -
NCOAH: 1,4-dihydroxy-2-naphthoyl-CoA hydrolase | 1,4-Dihydroxy-2-naphthoyl-CoA + H2O → CoA + 1,4-Dihydroxy-2-naphthoate + H+ | cytoplasm | - | 1051003.3.1689.peg | -
DHNAOT4: 1,4-dihydroxy-2-naphthoate octaprenyltransferase | 1,4-Dihydroxy-2-naphthoate + H+ + all-trans-Octaprenyl diphosphate → 2-Demethylmenaquinol 8 + CO2 + Diphosphate | cytoplasm | 2.5.1.74 | - | -
AMMQLT8: S-adenosylmethione:2-demthylmenaquinole methyltransferase (menaquinone 8) | 2-Demethylmenaquinol 8 + S-Adenosyl-L-methionine → S-Adenosyl-L-homocysteine + H+ + Menaquinol 8 | cytoplasm | 2.1.1.163 | - | -
ICHORS: isochorismate synthase | chorismate ⇌ Isochorismate | cytoplasm | 5.4.99.6 | 1051003.3.4798.peg | -

Genes: 1051003.3.4756_16.peg, 1051003.3.5949.peg, 1051003.3.5774.peg, 1051003.3.6087_1.peg, WP_003088593.1, IAI_RS0110525, 1051003.3.3649_11.peg, 1051003.3.6088_4.peg, 1051003.3.4798.peg, 1051003.3.1689.peg, 1051003.3.5947.peg, 1051003.3.5963_6.peg